Cardiolipin Biosynthesis CL(a-13:0/i-21:0/a-25:0/i-12:0)[rac] (SMP0481860)

Organism: Homo sapiens
Category: Metabolite Pathway / Metabolic

Description:
Cardiolipin (CL) is an important component of the inner mitochondrial membrane where it constitutes about 20% of the total lipid composition. It is essential for the optimal function of numerous enzymes that are involved in mitochondrial energy metabolism (Wikipedia). Cardiolipin biosynthesis occurs mainly in the mitochondria, but there also exists an alternative synthesis route for CDP-diacylglycerol that takes place in the endoplasmic reticulum. This second route may supplement this pathway. All membrane-localized enzymes are coloured dark green in the image. First, dihydroxyacetone phosphate (or glycerone phosphate) from glycolysis is used by the cytosolic enzyme glycerol-3-phosphate dehydrogenase [NAD(+)] to synthesize sn-glycerol 3-phosphate. Second, the mitochondrial outer membrane enzyme glycerol-3-phosphate acyltransferase esterifies an acyl-group to the sn-1 position of sn-glycerol 3-phosphate to form 1-acyl-sn-glycerol 3-phosphate (lysophosphatidic acid or LPA). Third, the enzyme 1-acyl-sn-glycerol-3-phosphate acyltransferase converts LPA into phosphatidic acid (PA or 1,2-diacyl-sn-glycerol 3-phosphate) by esterifying an acyl-group to the sn-2 position of the glycerol backbone. PA is then transferred to the inner mitochondrial membrane to continue cardiolipin synthesis. Fourth, magnesium-dependent phosphatidate cytidylyltransferase catalyzes the conversion of PA into CDP-diacylglycerol. Fifth, CDP-diacylglycerol--glycerol-3-phosphate 3-phosphatidyltransferase synthesizes phosphatidylglycerophosphate (PGP). Sixth, phosphatidylglycerophosphatase and protein-tyrosine phosphatase dephosphorylates PGP to form phosphatidylglycerol (PG). Last, cardiolipin synthase catalyzes the synthesis of cardiolipin by transferring a phosphatidyl group from a second CDP-diacylglycerol to PG. It requires a divalent metal cation cofactor.

Reactions among these elements:
1. Dihydroxyacetone phosphate + NADH => Glycerol 3-phosphate + NAD; enzyme: Glycerol-3-phosphate dehydrogenase [NAD(+)], cytoplasmic (GPD1)
2. Anteisotridecanoyl-CoA + Glycerol 3-phosphate => Coenzyme A + LysoPA(a-13:0/0:0); enzyme: Glycerol-3-phosphate acyltransferase (GPAM)
3. LysoPA(a-13:0/0:0) + Isoheneicosanoyl-CoA => PA(a-13:0/i-21:0) + Coenzyme A; enzyme: 1-Acyl-sn-glycerol-3-phosphate acyltransferase epsilon (AGPAT5)
4. Cytidine triphosphate + PA(a-13:0/i-21:0) => Pyrophosphate + CDP-DG(a-13:0/i-21:0); enzyme: Phosphatidate cytidylyltransferase 2 (CDS2)
5. CDP-DG(a-13:0/i-21:0) + Glycerol 3-phosphate => PGP(a-13:0/i-21:0) + Cytidine monophosphate; enzyme: CDP-diacylglycerol--glycerol-3-phosphate 3-phosphatidyltransferase, mitochondrial (PGS1)

Proteins:
Glycerol-3-phosphate dehydrogenase [NAD(+)], cytoplasmic (GPD1, P21695); 1-Acyl-sn-glycerol-3-phosphate acyltransferase epsilon (AGPAT5, Q9NUQ2); Phosphatidate cytidylyltransferase 2 (CDS2, O95674); CDP-diacylglycerol--glycerol-3-phosphate 3-phosphatidyltransferase, mitochondrial (PGS1, Q32NB8); Phosphatidylglycerophosphatase and protein-tyrosine phosphatase 1 (PTPMT1, Q8WUK0); Cardiolipin synthase (CRLS1, Q9UJA2); Glycerol-3-phosphate acyltransferase

Genes in the diagram:
GPAM

Metabolites:
Anteisotridecanoyl-CoA; CDP-DG(a-13:0/i-21:0); CDP-DG(a-25:0/i-12:0); Coenzyme A; Cytidine monophosphate; Cytidine triphosphate; Dihydroxyacetone phosphate; Glycerol 3-phosphate; Hydrogen Ion; Isoheneicosanoyl-CoA; LysoPA(a-13:0/0:0); NAD; NADH; PA(a-13:0/i-21:0); PG(16:0/16:0); PGP(a-13:0/i-21:0); Phosphate; Pyrophosphate; Water

References:
PMID 16678169, PMID 21173190, PMID 16460752, PMID 18238778, PMID 24549054, PMID 7772607, PMID 14702039, PMID 17974005